A KEGG organism pathway
Organism: Rothia aeria (Prokaryotes > Bacteria > Actinomycetota > Rothia)
Genes are placed on KEGG's reference pathway by orthology. The organism may not use every step.

## Reaction sequence 1
1) beta-D-Glucose 6-phosphate => D-Glucono-1,5-lactone 6-phosphate. beta-D-Glucose 6-phosphate + NADP+ <=> D-Glucono-1,5-lactone 6-phosphate + NADPH + H+ (R02736, EC 1.1.1.363, 1.1.1.49). Catalysed by glucose-6-phosphate 1-dehydrogenase: RA11412_1745. Alternatively: beta-D-Glucose 6-phosphate + NAD+ <=> D-Glucono-1,5-lactone 6-phosphate + NADH + H+ (R10907, EC 1.1.1.363). Catalysed by glucose-6-phosphate 1-dehydrogenase: RA11412_1745.
2) D-Glucono-1,5-lactone 6-phosphate => 6-Phospho-D-gluconate. D-Glucono-1,5-lactone 6-phosphate + H2O <=> 6-Phospho-D-gluconate (R02035, EC 3.1.1.31). Catalysed by 6-phosphogluconolactonase: RA11412_1743.
3) 6-Phospho-D-gluconate => D-Ribulose 5-phosphate. 6-Phospho-D-gluconate + NADP+ <=> D-Ribulose 5-phosphate + CO2 + NADPH + H+ (R01528, EC 1.1.1.44). Catalysed by 6-phosphogluconate dehydrogenase: RA11412_2127. Alternatively: 6-Phospho-D-gluconate + NAD+ <=> D-Ribulose 5-phosphate + CO2 + NADH + H+ (R10221, EC 1.1.1.343). Catalysed by 6-phosphogluconate dehydrogenase: RA11412_2127.
4) D-Ribulose 5-phosphate <=> D-Xylulose 5-phosphate (R01529, EC 5.1.3.1). Catalysed by ribulose-phosphate 3-epimerase: RA11412_2150.
5) From the product of step 3: D-Ribulose 5-phosphate <=> D-Ribose 5-phosphate. D-Ribose 5-phosphate <=> D-Ribulose 5-phosphate (R01056, EC 5.3.1.6). Catalysed by ribose 5-phosphate isomerase B: RA11412_2048.
6) D-Ribose 5-phosphate + D-Xylulose 5-phosphate <=> Sedoheptulose 7-phosphate + D-Glyceraldehyde 3-phosphate. Sedoheptulose 7-phosphate + D-Glyceraldehyde 3-phosphate <=> D-Ribose 5-phosphate + D-Xylulose 5-phosphate (R01641, EC 2.2.1.1). Catalysed by transketolase: RA11412_1749.
7) Sedoheptulose 7-phosphate + D-Glyceraldehyde 3-phosphate <=> D-Erythrose 4-phosphate + D-Fructose 6-phosphate (R08575, EC 2.2.1.2). Catalysed by transaldolase: RA11412_1747.
8) D-Erythrose 4-phosphate + D-Xylulose 5-phosphate <=> D-Fructose 6-phosphate + D-Glyceraldehyde 3-phosphate. D-Fructose 6-phosphate + D-Glyceraldehyde 3-phosphate <=> D-Erythrose 4-phosphate + D-Xylulose 5-phosphate (R01067, EC 2.2.1.1). Catalysed by transketolase: RA11412_1749.
9) D-Fructose 6-phosphate <=> alpha-D-Glucose 6-phosphate. alpha-D-Glucose 6-phosphate <=> D-Fructose 6-phosphate (R13199, EC 5.3.1.9). Catalysed by glucose-6-phosphate isomerase: RA11412_2397.
10) alpha-D-Glucose 6-phosphate <=> beta-D-Glucose 6-phosphate (R02739, EC 5.3.1.9). Catalysed by glucose-6-phosphate isomerase: RA11412_2397.

## Reaction sequence 2
1) alpha-D-Glucose => alpha-D-Glucose 6-phosphate. Polyphosphate + alpha-D-Glucose <=> Polyphosphate + alpha-D-Glucose 6-phosphate (R02189, EC 2.7.1.63). Catalysed by polyphosphate glucokinase: RA11412_1418.
2) alpha-D-Glucose 6-phosphate <=> D-Fructose 6-phosphate. Reaction R13199 (RA11412_2397), as in step 9 of reaction sequence 1.
3) D-Fructose 6-phosphate => D-Fructose 1,6-bisphosphate. ATP + D-Fructose 6-phosphate <=> ADP + D-Fructose 1,6-bisphosphate (R00756, EC 2.7.1.11). Catalysed by ATP-dependent phosphofructokinase / diphosphate-dependent phosphofructokinase: RA11412_2627.
4) D-Fructose 1,6-bisphosphate <=> Glycerone phosphate + D-Glyceraldehyde 3-phosphate (R01068, EC 4.1.2.13). Catalysed by fructose-bisphosphate aldolase, class II: RA11412_0634.
5) Glycerone phosphate <=> D-Glyceraldehyde 3-phosphate. D-Glyceraldehyde 3-phosphate <=> Glycerone phosphate (R01015, EC 5.3.1.1). Catalysed by triosephosphate isomerase (TIM): RA11412_1710.
6) D-Glyceraldehyde 3-phosphate <=> 3-Phospho-D-glyceroyl phosphate. D-Glyceraldehyde 3-phosphate + Orthophosphate + NAD+ <=> 3-Phospho-D-glyceroyl phosphate + NADH + H+ (R01061, EC 1.2.1.12). Catalysed by glyceraldehyde 3-phosphate dehydrogenase (phosphorylating): RA11412_0604, RA11412_1708.
7) 3-Phospho-D-glyceroyl phosphate <=> 3-Phospho-D-glycerate. ATP + 3-Phospho-D-glycerate <=> ADP + 3-Phospho-D-glyceroyl phosphate (R01512, EC 2.7.2.3). Catalysed by phosphoglycerate kinase: RA11412_1709.
8) 3-Phospho-D-glycerate <=> 2-Phospho-D-glycerate. 2-Phospho-D-glycerate <=> 3-Phospho-D-glycerate (R01518, EC 5.4.2.11). Catalysed by 2,3-bisphosphoglycerate-dependent phosphoglycerate mutase: RA11412_0014.
9) 2-Phospho-D-glycerate <=> Phosphoenolpyruvate. 2-Phospho-D-glycerate <=> Phosphoenolpyruvate + H2O (R00658, EC 4.2.1.11). Catalysed by enolase 1/2/3: RA11412_1035.
10) Phosphoenolpyruvate => Pyruvate. ATP + Pyruvate <=> ADP + Phosphoenolpyruvate (R00200, EC 2.7.1.40). Catalysed by pyruvate kinase: RA11412_1655.

## Reaction sequence 3
1) 2-Oxoglutarate + Enzyme N6-(lipoyl)lysine => [Dihydrolipoyllysine-residue succinyltransferase] S-succinyldihydrolipoyllysine. 2-Oxoglutarate + Thiamin diphosphate <=> 3-Carboxy-1-hydroxypropyl-ThPP + CO2 (R00621, EC 1.2.4.2). Catalysed by 2-oxoglutarate dehydrogenase E1 component: RA11412_2260; multifunctional 2-oxoglutarate metabolism enzyme: RA11412_2259. Then: 3-Carboxy-1-hydroxypropyl-ThPP + Enzyme N6-(lipoyl)lysine <=> [Dihydrolipoyllysine-residue succinyltransferase] S-succinyldihydrolipoyllysine + Thiamin diphosphate (R03316, EC 1.2.4.2). Catalysed by 2-oxoglutarate dehydrogenase E1 component: RA11412_2260; multifunctional 2-oxoglutarate metabolism enzyme: RA11412_2259. Alternatively: 2-Oxoglutarate + Enzyme N6-(lipoyl)lysine <=> [Dihydrolipoyllysine-residue succinyltransferase] S-succinyldihydrolipoyllysine + CO2 (R01700, EC 1.2.4.2). Catalysed by 2-oxoglutarate dehydrogenase E1 component: RA11412_2260; multifunctional 2-oxoglutarate metabolism enzyme: RA11412_2259.
2) [Dihydrolipoyllysine-residue succinyltransferase] S-succinyldihydrolipoyllysine => Succinyl-CoA + Enzyme N6-(dihydrolipoyl)lysine. Succinyl-CoA + Enzyme N6-(dihydrolipoyl)lysine <=> CoA + [Dihydrolipoyllysine-residue succinyltransferase] S-succinyldihydrolipoyllysine (R02570, EC 2.3.1.61). Catalysed by multifunctional 2-oxoglutarate metabolism enzyme: RA11412_2259.
3) Enzyme N6-(dihydrolipoyl)lysine => Enzyme N6-(lipoyl)lysine. Enzyme N6-(dihydrolipoyl)lysine + NAD+ <=> Enzyme N6-(lipoyl)lysine + NADH + H+ (R07618, EC 1.8.1.4). Catalysed by dihydrolipoyl dehydrogenase: RA11412_2234.
4) Succinyl-CoA <=> Succinate. ATP + Succinate + CoA <=> ADP + Orthophosphate + Succinyl-CoA (R00405, EC 6.2.1.5). Catalysed by succinyl-CoA synthetase alpha subunit: RA11412_0106; succinyl-CoA synthetase beta subunit: RA11412_0107.
5) Succinate <=> Fumarate. Quinone + Succinate <=> Hydroquinone + Fumarate (R02164, EC 1.3.5.1). Catalysed by succinate dehydrogenase flavoprotein subunit: RA11412_1027; succinate dehydrogenase iron-sulfur subunit: RA11412_1028; succinate dehydrogenase cytochrome b subunit: RA11412_1025; succinate dehydrogenase membrane anchor subunit: RA11412_1026.
6) Fumarate <=> (S)-Malate. (S)-Malate <=> Fumarate + H2O (R01082, EC 4.2.1.2). Catalysed by fumarate hydratase, class II: RA11412_1063.
7) (S)-Malate => Oxaloacetate. (S)-Malate + Quinone <=> Oxaloacetate + Hydroquinone (R00361, EC 1.1.5.4). Catalysed by malate dehydrogenase (quinone): RA11412_1523.

## Reaction sequence 4
1) Glycine + Lipoylprotein <=> [Protein]-S8-aminomethyldihydrolipoyllysine + CO2 (R03425, EC 1.4.4.2). Catalysed by glycine cleavage system P protein (glycine dehydrogenase): RA11412_2590.
2) [Protein]-S8-aminomethyldihydrolipoyllysine + Tetrahydrofolate <=> Dihydrolipoylprotein + 5,10-Methylenetetrahydrofolate + Ammonia (R04125, EC 2.1.2.10). Catalysed by glycine cleavage system T protein (aminomethyltransferase): RA11412_2589.
3) Dihydrolipoylprotein => Lipoylprotein. Dihydrolipoylprotein + NAD+ <=> Lipoylprotein + NADH + H+ (R03815, EC 1.8.1.4). Catalysed by dihydrolipoyl dehydrogenase: RA11412_2234.
4) From the substrate of step 2: Glycine + Tetrahydrofolate => Ammonia + 5,10-Methylenetetrahydrofolate. Glycine + Tetrahydrofolate + NAD+ <=> 5,10-Methylenetetrahydrofolate + Ammonia + CO2 + NADH + H+ (R01221, EC 1.4.1.27). Catalysed by glycine cleavage system P protein (glycine dehydrogenase): RA11412_2590; dihydrolipoyl dehydrogenase: RA11412_2234; glycine cleavage system T protein (aminomethyltransferase): RA11412_2589; glycine cleavage system H protein: RA11412_1368.

## Reaction sequence 5
1) L-Serine => O-Acetyl-L-serine. L-Serine + Acetyl-CoA <=> O-Acetyl-L-serine + CoA (R00586, EC 2.3.1.30). Catalysed by serine O-acetyltransferase: RA11412_2123.
2) O-Acetyl-L-serine + Hydrogen sulfide => L-Cysteine. O-Acetyl-L-serine + Hydrogen sulfide <=> L-Cysteine + Acetate (R00897, EC 2.5.1.47). Catalysed by cysteine synthase: RA11412_2122.

## Reaction sequence 6
1) Acetyl-CoA <=> Acetyl phosphate. Acetyl-CoA + Orthophosphate <=> CoA + Acetyl phosphate (R00230, EC 2.3.1.8). Catalysed by phosphate acetyltransferase: RA11412_0669.
2) Acetyl phosphate <=> Acetate. ATP + Acetate <=> ADP + Acetyl phosphate (R00315, EC 2.7.2.1). Catalysed by acetate kinase: RA11412_0584.

## Reaction sequence 7 (genes listed for only part of it)
1) CO2 + D-Ribulose 1,5-bisphosphate => 3-Phospho-D-glycerate. Reaction R00024. No gene is listed for this step.
2) 3-Phospho-D-glycerate <=> 3-Phospho-D-glyceroyl phosphate. Reaction R01512 (RA11412_1709), as in step 7 of reaction sequence 2.
3) 3-Phospho-D-glyceroyl phosphate <=> D-Glyceraldehyde 3-phosphate. Reaction R01061 (RA11412_0604, RA11412_1708), as in step 6 of reaction sequence 2.
4) D-Glyceraldehyde 3-phosphate <=> Glycerone phosphate. Reaction R01015 (RA11412_1710), as in step 5 of reaction sequence 2.
5) D-Glyceraldehyde 3-phosphate + Glycerone phosphate <=> D-Fructose 1,6-bisphosphate. Reaction R01068 (RA11412_0634), as in step 4 of reaction sequence 2.
6) D-Fructose 1,6-bisphosphate => D-Fructose 6-phosphate. D-Fructose 1,6-bisphosphate + H2O <=> D-Fructose 6-phosphate + Orthophosphate (R00762, EC 3.1.3.11). Catalysed by fructose-1,6-bisphosphatase II: RA11412_1067.
7) D-Fructose 6-phosphate + D-Glyceraldehyde 3-phosphate <=> D-Erythrose 4-phosphate + D-Xylulose 5-phosphate. Reaction R01067 (RA11412_1749), as in step 8 of reaction sequence 1.
8) D-Erythrose 4-phosphate + Glycerone phosphate => Sedoheptulose 1,7-bisphosphate. Sedoheptulose 1,7-bisphosphate <=> Glycerone phosphate + D-Erythrose 4-phosphate (R01829, EC 4.1.2.13). Catalysed by fructose-bisphosphate aldolase, class II: RA11412_0634.
9) From the product of step 7: D-Erythrose 4-phosphate + D-Fructose 6-phosphate <=> Sedoheptulose 7-phosphate + D-Glyceraldehyde 3-phosphate. Reaction R08575 (RA11412_1747), as in step 7 of reaction sequence 1.
10) From the product of step 8: Sedoheptulose 1,7-bisphosphate => Sedoheptulose 7-phosphate. Reaction R01845. No gene is listed for this step.
11) Sedoheptulose 7-phosphate + D-Glyceraldehyde 3-phosphate <=> D-Ribose 5-phosphate + D-Xylulose 5-phosphate. Reaction R01641 (RA11412_1749), as in step 6 of reaction sequence 1.
12) D-Ribose 5-phosphate <=> D-Ribulose 5-phosphate. Reaction R01056 (RA11412_2048), as in step 5 of reaction sequence 1.
13) From the product of step 11: D-Xylulose 5-phosphate <=> D-Ribulose 5-phosphate. Reaction R01529 (RA11412_2150), as in step 4 of reaction sequence 1.
14) D-Ribulose 5-phosphate => D-Ribulose 1,5-bisphosphate. Reaction R01523. No gene is listed for this step.

## Further reactions
  Acetyl-CoA => Malonyl-CoA. ATP + Acetyl-CoA + HCO3- <=> ADP + Orthophosphate + Malonyl-CoA (R00742, EC 6.4.1.2). Catalysed by acetyl-CoA/propionyl-CoA/long-chain acyl-CoA carboxylase, biotin carboxylase, biotin carboxyl carrier protein: RA11412_1161.
  Propanoyl-CoA => (S)-Methylmalonyl-CoA. ATP + Propanoyl-CoA + HCO3- <=> ADP + Orthophosphate + (S)-Methylmalonyl-CoA (R01859, EC 6.4.1.3). Catalysed by acetyl-CoA/propionyl-CoA/long-chain acyl-CoA carboxylase, biotin carboxylase, biotin carboxyl carrier protein: RA11412_1161; propionyl-CoA/long-chain acyl-CoA carboxylase carboxyl transferase subunit: RA11412_1172.
  Hydrogen peroxide => Oxygen. 2 Hydrogen peroxide <=> Oxygen + 2 H2O (R00009, EC 1.11.1.6). Catalysed by catalase: RA11412_2673.
  Glycine => L-Serine. 5,10-Methylenetetrahydrofolate + Glycine + H2O <=> Tetrahydrofolate + L-Serine (R00945, EC 2.1.2.1). Catalysed by glycine hydroxymethyltransferase: RA11412_1014.
  Acetate => Acetyl-CoA. ATP + Acetate + CoA <=> AMP + Diphosphate + Acetyl-CoA (R00235, EC 6.2.1.1). Catalysed by acetyl-CoA synthetase: RA11412_0775.
  Formate + Tetrahydrofolate => 10-Formyltetrahydrofolate. Tetrahydrofolate + Formate + ATP <=> ADP + Orthophosphate + 10-Formyltetrahydrofolate (R00943, EC 6.3.4.3). Catalysed by formate--tetrahydrofolate ligase: RA11412_1971, RA11412_1973.
  10-Formyltetrahydrofolate => 5,10-Methenyltetrahydrofolate. 5,10-Methenyltetrahydrofolate + H2O <=> 10-Formyltetrahydrofolate + H+ (R01655, EC 3.5.4.9). Catalysed by methylenetetrahydrofolate dehydrogenase (NADP+) / methenyltetrahydrofolate cyclohydrolase: RA11412_1015.
  5,10-Methenyltetrahydrofolate => 5,10-Methylenetetrahydrofolate. 5,10-Methylenetetrahydrofolate + NADP+ <=> 5,10-Methenyltetrahydrofolate + NADPH (R01220, EC 1.5.1.5). Catalysed by methylenetetrahydrofolate dehydrogenase (NADP+) / methenyltetrahydrofolate cyclohydrolase: RA11412_1015.
  5,10-Methylenetetrahydrofolate => 5-Methyltetrahydrofolate. 5-Methyltetrahydrofolate + NAD+ <=> 5,10-Methylenetetrahydrofolate + NADH + H+ (R07168, EC 1.5.1.54). Catalysed by methylenetetrahydrofolate reductase (NADH): RA11412_0318.
  D-Ribose 5-phosphate <=> 5-Phospho-alpha-D-ribose 1-diphosphate. ATP + D-Ribose 5-phosphate <=> AMP + 5-Phospho-alpha-D-ribose 1-diphosphate (R01049, EC 2.7.6.1). Catalysed by ribose-phosphate pyrophosphokinase: RA11412_1101.
  Pyruvate => Acetyl-CoA. Pyruvate + CoA + NAD+ <=> Acetyl-CoA + CO2 + NADH + H+ (R00209, EC 1.2.1.104). Catalysed by pyruvate dehydrogenase E1 component: RA11412_2129; dihydrolipoyl dehydrogenase: RA11412_2234; pyruvate dehydrogenase E2 component (dihydrolipoyllysine-residue acetyltransferase): RA11412_2236.
  2-Oxoglutarate => Succinyl-CoA. 2-Oxoglutarate + CoA + NAD+ <=> Succinyl-CoA + CO2 + NADH + H+ (R08549, EC 1.2.1.105). Catalysed by 2-oxoglutarate dehydrogenase E1 component: RA11412_2260; dihydrolipoyl dehydrogenase: RA11412_2234; multifunctional 2-oxoglutarate metabolism enzyme: RA11412_2259.
  alpha-D-Glucose 6-phosphate <=> beta-D-Fructose 6-phosphate (R02740, EC 5.3.1.9). Catalysed by glucose-6-phosphate isomerase: RA11412_2397.
  L-Serine => Ammonia + Pyruvate. L-Serine <=> Pyruvate + Ammonia (R00220, EC 4.3.1.17, 4.3.1.19). Catalysed by L-serine dehydratase: RA11412_2588; threonine dehydratase: RA11412_1048.

The pathway described above: Carbon metabolism - Rothia aeria
KEGG pathway raj01200
Class: Pathway map

## Modules complete in this genome
  Cysteine biosynthesis, serine => cysteine (M00021)
  Citrate cycle, second carbon oxidation, 2-oxoglutarate => oxaloacetate (M00011)
  Glycolysis, core module involving three-carbon compounds (M00002)
  Pentose phosphate pathway (Pentose phosphate cycle) (M00004)
  PRPP biosynthesis, ribose-5P => PRPP (M00005)
  Pentose phosphate pathway, oxidative phase, glucose-6P => ribulose-5P (M00006)
  Glycolysis (Embden-Meyerhof pathway), glucose => pyruvate (M00001)
  Pentose phosphate pathway, non-oxidative phase, fructose-6P => ribose-5P (M00007)
  Glycine cleavage system (M00621)
  Phosphate acetyltransferase-acetate kinase pathway, acetyl-CoA => acetate (M00579)
  Pyruvate oxidation, pyruvate => acetyl-CoA (M00307)
